Path2Models BMID000000140490: Fatty acid biosynthesis
Organism: Rhodospirillum photometricum DSM 122
43 reactions and 14 genes.
The model assigns no subsystems; reactions are grouped by the KEGG pathway of their KEGG reaction, so a group may be only a fragment of its pathway. Arrows are two-way because the pipeline did not curate directions.

1. Hexadecanoyl-[acyl-carrier protein]:malonyl-CoA C-acyltransferase(decarboxylating, oxoacyl- and enoyl-reducing), EC 1.3.1.9, 2.3.1.86
   H(+) + NADH(2-) + trans-Hexadec-2-enoyl-[acp] ⇌ NAD(+) + palmitoyl-[acyl-carrier protein]  (intracellular)
   Genes: RSPPHO_00220

2. R07762, EC 2.3.1.179, 2.3.1.199, 2.3.1.41
   CO(2) + 3-Oxostearoyl-[acp] + holo-[acyl-carrier protein] ⇌ carboxyacetyl-[acyl-carrier protein] + palmitoyl-[acyl-carrier protein]  (intracellular)
   Genes: RSPPHO_01366

3. Hexadecanoyl-[acyl-carrier protein:malonyl-CoA C-acyltransferase(decarboxylating, oxoacyl- and enoyl-reducing and thioester-hydrolysing), EC 1.3.1.10, 2.3.1.85
   H(+) + trans-Hexadec-2-enoyl-[acp] + NADPH ⇌ NADP(+) + palmitoyl-[acyl-carrier protein]  (intracellular)
   Genes: RSPPHO_00220

4. R07763, EC 1.1.1.100
   H(+) + 3-Oxostearoyl-[acp] + NADPH ⇌ 3-Hydroxyoctadecanoyl-[acp] + NADP(+)  (intracellular)
   Genes: RSPPHO_01368

5. R07764, EC 4.2.1.134
   H2O + (2E)-Octadecenoyl-[acp] ⇌ 3-Hydroxyoctadecanoyl-[acp]  (intracellular)
   Genes: RSPPHO_00155

6. (3R)-3-Hydroxypalmitoyl-[acyl-carrier-protein]:NADP+ oxidoreductase, EC 1.1.1.100, 2.3.1.85, 2.3.1.86
   H(+) + 3-oxopalmitoyl-[acyl-carrier protein] + NADPH ⇌ (3R)-3-Hydroxypalmitoyl-[acyl-carrier protein] + NADP(+)  (intracellular)
   Genes: RSPPHO_01368

7. (3R)-3-Hydroxypalmitoyl-[acyl-carrier-protein] hydro-lyase, EC 2.3.1.85, 2.3.1.86, 4.2.1.59, 4.2.1.61
   H2O + trans-Hexadec-2-enoyl-[acp] ⇌ (3R)-3-Hydroxypalmitoyl-[acyl-carrier protein]  (intracellular)
   Genes: RSPPHO_00155

8. (3R)-3-Hydroxytetradecanoyl-[acyl-carrier-protein]:NADP+ oxidoreductase, EC 1.1.1.100, 2.3.1.85, 2.3.1.86
   H(+) + 3-Oxotetradecanoyl-[acp] + NADPH ⇌ (3R)-3-Hydroxytetradecanoyl-[acyl-carrier protein] + NADP(+)  (intracellular)
   Genes: RSPPHO_01368

9. (3R)-3-Hydroxypalmitoyl-[acyl-carrier-protein] hydro-lyase, EC 2.3.1.85, 2.3.1.86, 4.2.1.59, 4.2.1.61
   H2O + trans-Tetradec-2-enoyl-[acp] ⇌ (3R)-3-Hydroxytetradecanoyl-[acyl-carrier protein]  (intracellular)
   Genes: RSPPHO_00155

10. (3R)-3-Hydroxydodecanoyl-[acyl-carrier-protein]:NADP+ oxidoreductase, EC 1.1.1.100, 2.3.1.85, 2.3.1.86
   H(+) + 3-Oxododecanoyl-[acp] + NADPH ⇌ (R)-3-Hydroxydodecanoyl-[acp] + NADP(+)  (intracellular)
   Genes: RSPPHO_01368

11. (3R)-3-Hydroxybutanoyl-[acyl-carrier-protein] hydro-lyase, EC 2.3.1.85, 2.3.1.86, 4.2.1.58, 4.2.1.59, 4.2.1.60, 4.2.1.61
   H2O + trans-Dodec-2-enoyl-[acp] ⇌ (R)-3-Hydroxydodecanoyl-[acp]  (intracellular)
   Genes: RSPPHO_00155

12. (3R)-3-Hydroxydecanoyl-[acyl-carrier-protein]:NADP+ oxidoreductase, EC 1.1.1.100, 2.3.1.85, 2.3.1.86
   H(+) + 3-Oxodecanoyl-[acp] + NADPH ⇌ (3R)-3-Hydroxydecanoyl-[acyl-carrier protein] + NADP(+)  (intracellular)
   Genes: RSPPHO_01368

13. (3R)-3-Hydroxybutanoyl-[acyl-carrier-protein] hydro-lyase, EC 2.3.1.85, 2.3.1.86, 4.2.1.58, 4.2.1.59, 4.2.1.60, 4.2.1.61
   H2O + trans-Dec-2-enoyl-[acp] ⇌ (3R)-3-Hydroxydecanoyl-[acyl-carrier protein]  (intracellular)
   Genes: RSPPHO_00155

14. (3R)-3-Hydroxyoctanoyl-[acyl-carrier-protein]:NADP+ oxidoreductase, EC 1.1.1.100, 2.3.1.85, 2.3.1.86
   H(+) + 3-Oxooctanoyl-[acp] + NADPH ⇌ (3R)-3-Hydroxyoctanoyl-[acyl-carrier protein] + NADP(+)  (intracellular)
   Genes: RSPPHO_01368

15. (3R)-3-Hydroxybutanoyl-[acyl-carrier-protein] hydro-lyase, EC 2.3.1.85, 2.3.1.86, 4.2.1.58, 4.2.1.59, 4.2.1.61
   H2O + trans-Oct-2-enoyl-[acp] ⇌ (3R)-3-Hydroxyoctanoyl-[acyl-carrier protein]  (intracellular)
   Genes: RSPPHO_00155

16. (3R)-3-Hydroxyhexanoyl-[acyl-carrier-protein]:NADP+ oxidoreductase, EC 1.1.1.100, 2.3.1.85, 2.3.1.86
   H(+) + 3-Oxohexanoyl-[acp] + NADPH ⇌ (R)-3-Hydroxyhexanoyl-[acp] + NADP(+)  (intracellular)
   Genes: RSPPHO_01368

17. (3R)-3-Hydroxybutanoyl-[acyl-carrier-protein] hydro-lyase, EC 2.3.1.85, 2.3.1.86, 4.2.1.58, 4.2.1.59
   H2O + trans-Hex-2-enoyl-[acp] ⇌ (R)-3-Hydroxyhexanoyl-[acp]  (intracellular)
   Genes: RSPPHO_00155

18. (3R)-3-Hydroxybutanoyl-[acyl-carrier protein]:NADP+ oxidoreductase, EC 1.1.1.100, 2.3.1.85, 2.3.1.86
   H(+) + acetoacetyl-[acyl-carrier protein] + NADPH ⇌ NADP(+) + (3R)-3-Hydroxybutanoyl-[acyl-carrier protein]  (intracellular)
   Genes: RSPPHO_01368

19. (3R)-3-Hydroxybutanoyl-[acyl-carrier-protein] hydro-lyase, EC 4.2.1.58, 4.2.1.59
   H2O + But-2-enoyl-[acyl-carrier protein] ⇌ (3R)-3-Hydroxybutanoyl-[acyl-carrier protein]  (intracellular)
   Genes: RSPPHO_00155

20. Tetradecanoyl-[acyl-carrier protein]:malonyl-CoA C-acyltransferase(decarboxylating, oxoacyl- and enoyl-reducing and thioester-hydrolysing), EC 1.3.1.10, 2.3.1.85
   H(+) + trans-Tetradec-2-enoyl-[acp] + NADPH ⇌ NADP(+) + myristoyl-[acyl-carrier protein]  (intracellular)
   Genes: RSPPHO_00220

21. Tetradecanoyl-[acyl-carrier protein]:malonyl-CoA C-acyltransferase(decarboxylating, oxoacyl- and enoyl-reducing), EC 1.3.1.9, 2.3.1.86
   H(+) + NADH(2-) + trans-Tetradec-2-enoyl-[acp] ⇌ myristoyl-[acyl-carrier protein] + NAD(+)  (intracellular)
   Genes: RSPPHO_00220

22. Tetradecanoyl-[acyl-carrier protein]:malonyl-[acyl-carrier-protein] C-acyltransferase (decarboxylating), EC 2.3.1.179, 2.3.1.180, 2.3.1.41, 2.3.1.85, 2.3.1.86
   CO(2) + 3-oxopalmitoyl-[acyl-carrier protein] + holo-[acyl-carrier protein] ⇌ carboxyacetyl-[acyl-carrier protein] + myristoyl-[acyl-carrier protein]  (intracellular)
   Genes: RSPPHO_01366

23. Acyl-[acyl-carrier-protein]:malonyl-[acyl-carrier-protein] C-acyltransferase (decarboxylating), EC 2.3.1.179, 2.3.1.180, 2.3.1.41, 2.3.1.85, 2.3.1.86
   acetyl-[acyl-carrier protein] + carboxyacetyl-[acyl-carrier protein] ⇌ acetoacetyl-[acyl-carrier protein] + CO(2) + holo-[acyl-carrier protein]  (intracellular)
   Genes: RSPPHO_00904 or RSPPHO_01352 or RSPPHO_01366

24. acetyl-CoA:[acyl-carrier-protein] S-acetyltransferase, EC 2.3.1.179, 2.3.1.180, 2.3.1.38, 2.3.1.41, 2.3.1.85, 2.3.1.86
   CoA + acetyl-[acyl-carrier protein] ⇌ acetyl-CoA(4-) + holo-[acyl-carrier protein]  (intracellular)
   Genes: RSPPHO_00904 or RSPPHO_01352

25. dodecanoyl-[acyl-carrier-protein]:malonyl-[acyl-carrier-protein] C-acyltransferase (decarboxylating), EC 2.3.1.179, 2.3.1.180, 2.3.1.41, 2.3.1.85, 2.3.1.86
   CO(2) + 3-Oxotetradecanoyl-[acp] + holo-[acyl-carrier protein] ⇌ carboxyacetyl-[acyl-carrier protein] + a dodecanoyl-[acp]  (intracellular)
   Genes: RSPPHO_01366

26. Dodecanoyl-[acyl-carrier protein]:malonyl-CoA C-acyltransferase(decarboxylating, oxoacyl- and enoyl-reducing), EC 1.3.1.9, 2.3.1.86
   H(+) + NADH(2-) + trans-Dodec-2-enoyl-[acp] ⇌ a dodecanoyl-[acp] + NAD(+)  (intracellular)
   Genes: RSPPHO_00220

27. Dodecanoyl-[acyl-carrier protein]: malonyl-CoA C-acyltransferase(decarboxylating, oxoacyl- and enoyl-reducing and thioester-hydrolysing), EC 1.3.1.10, 2.3.1.85
   H(+) + trans-Dodec-2-enoyl-[acp] + NADPH ⇌ NADP(+) + a dodecanoyl-[acp]  (intracellular)
   Genes: RSPPHO_00220

28. Decanoyl-[acyl-carrier protein]:malonyl-CoA C-acyltransferase(decarboxylating, oxoacyl- and enoyl-reducing and thioester-hydrolysing), EC 1.3.1.10, 2.3.1.85
   H(+) + trans-Dec-2-enoyl-[acp] + NADPH ⇌ decanoyl-[acyl-carrier protein] + NADP(+)  (intracellular)
   Genes: RSPPHO_00220

29. Decanoyl-[acyl-carrier protein]:malonyl-CoA C-acyltransferase(decarboxylating, oxoacyl- and enoyl-reducing), EC 1.3.1.9, 2.3.1.86
   H(+) + NADH(2-) + trans-Dec-2-enoyl-[acp] ⇌ decanoyl-[acyl-carrier protein] + NAD(+)  (intracellular)
   Genes: RSPPHO_00220

30. Decanoyl-[acyl-carrier protein]:malonyl-[acyl-carrier-protein] C-acyltransferase (decarboxylating), EC 2.3.1.179, 2.3.1.180, 2.3.1.41, 2.3.1.85, 2.3.1.86
   CO(2) + 3-Oxododecanoyl-[acp] + holo-[acyl-carrier protein] ⇌ decanoyl-[acyl-carrier protein] + carboxyacetyl-[acyl-carrier protein]  (intracellular)
   Genes: RSPPHO_01366

31. Octanoyl-[acyl-carrier protein]:malonyl-[acyl-carrier-protein] C-acyltransferase (decarboxylating), EC 2.3.1.179, 2.3.1.180, 2.3.1.41, 2.3.1.85, 2.3.1.86
   CO(2) + 3-Oxodecanoyl-[acp] + holo-[acyl-carrier protein] ⇌ carboxyacetyl-[acyl-carrier protein] + octanoyl-[acyl-carrier protein]  (intracellular)
   Genes: RSPPHO_01366

32. hexanoyl-[acyl-carrier protein]:malonyl-[acyl-carrier-protein] C-acyltransferase (decarboxylating), EC 2.3.1.179, 2.3.1.180, 2.3.1.41, 2.3.1.85, 2.3.1.86
   CO(2) + 3-Oxooctanoyl-[acp] + holo-[acyl-carrier protein] ⇌ carboxyacetyl-[acyl-carrier protein] + Hexanoyl-[acp]  (intracellular)
   Genes: RSPPHO_01366

33. Hexanoyl-[acyl-carrier protein]:malonyl-CoA C-acyltransferase(decarboxylating, oxoacyl- and enoyl-reducing), EC 1.3.1.9, 2.3.1.86
   H(+) + NADH(2-) + trans-Hex-2-enoyl-[acp] ⇌ Hexanoyl-[acp] + NAD(+)  (intracellular)
   Genes: RSPPHO_00220

34. Hexanoyl-[acyl-carrier protein]:oxoacyl- and enoyl-reducing and thioester-hydrolysing), EC 1.3.1.10, 2.3.1.85
   H(+) + trans-Hex-2-enoyl-[acp] + NADPH ⇌ Hexanoyl-[acp] + NADP(+)  (intracellular)
   Genes: RSPPHO_00220

35. Octanoyl-[acyl-carrier protein]:malonyl-CoA C-acyltransferase(decarboxylating, oxoacyl- and enoyl-reducing and thioester-hydrolysing), EC 1.3.1.10, 2.3.1.85
   H(+) + trans-Oct-2-enoyl-[acp] + NADPH ⇌ NADP(+) + octanoyl-[acyl-carrier protein]  (intracellular)
   Genes: RSPPHO_00220

36. Butyryl-[acyl-carrier protein]:malonyl-CoA C-acyltransferase(decarboxylating, oxoacyl- and enoyl-reducing and thioester-hydrolysing), EC 1.3.1.10
   H(+) + But-2-enoyl-[acyl-carrier protein] + NADPH ⇌ Butyryl-[acp] + NADP(+)  (intracellular)
   Genes: RSPPHO_00220

37. Butyryl-[acyl-carrier protein]:malonyl-CoA C-acyltransferase(decarboxylating, oxoacyl- and enoyl-reducing), EC 1.3.1.9, 2.3.1.86
   H(+) + NADH(2-) + But-2-enoyl-[acyl-carrier protein] ⇌ Butyryl-[acp] + NAD(+)  (intracellular)
   Genes: RSPPHO_00220

38. butyryl-[acyl-carrier protein]:malonyl-[acyl-carrier-protein] C-acyltransferase (decarboxylating), EC 2.3.1.179, 2.3.1.180, 2.3.1.41, 2.3.1.85, 2.3.1.86
   CO(2) + 3-Oxohexanoyl-[acp] + holo-[acyl-carrier protein] ⇌ carboxyacetyl-[acyl-carrier protein] + Butyryl-[acp]  (intracellular)
   Genes: RSPPHO_01366

39. Malonyl-CoA:[acyl-carrier-protein] S-malonyltransferase, EC 2.3.1.0, 2.3.1.39, 2.3.1.85, 2.3.1.86
   CoA + carboxyacetyl-[acyl-carrier protein] ⇌ malonyl-CoA(5-) + holo-[acyl-carrier protein]  (intracellular)
   Genes: RSPPHO_01369

40. Acetyl-CoA:carbon-dioxide ligase (ADP-forming), EC 6.4.1.2
   H(+) + malonyl-CoA(5-) + ADP + phosphate ⇌ acetyl-CoA(4-) + ATP + bicarbonate  (intracellular)
   Genes: RSPPHO_00106 or RSPPHO_00975 or RSPPHO_00976 or RSPPHO_02317

41. Octanoyl-[acyl-carrier protein]:malonyl-CoA C-acyltransferase(decarboxylating, oxoacyl- and enoyl-reducing), EC 1.3.1.9, 2.3.1.86
   H(+) + NADH(2-) + trans-Oct-2-enoyl-[acp] ⇌ NAD(+) + octanoyl-[acyl-carrier protein]  (intracellular)
   Genes: RSPPHO_00220

42. R07765, EC 1.3.1.93
   H(+) + NADH(2-) + (2E)-Octadecenoyl-[acp] ⇌ Octadecanoyl-[acyl-carrier protein] + NAD(+)  (intracellular)
   Genes: RSPPHO_00220

43. Palmitate:CoA ligase (AMP-forming), EC 6.2.1.12, 6.2.1.3
   diphosphate(3-) + AMP + palmitoyl-CoA ⇌ palmitate + CoA + ATP  (intracellular)
   Genes: RSPPHO_00378 or RSPPHO_01549 or RSPPHO_02815

Genes: RSPPHO_00220, RSPPHO_00155, RSPPHO_01366, RSPPHO_01368, RSPPHO_00904, RSPPHO_01352, RSPPHO_01369, RSPPHO_00378, RSPPHO_01549, RSPPHO_02815, RSPPHO_00106, RSPPHO_00975, RSPPHO_00976, RSPPHO_02317